Virion - Bacteriophage lambda - Enterobacter hormaechei subsp. steigerwaltii
KEGG pathway ecly03258
Organism: Enterobacter hormaechei subsp. steigerwaltii (Prokaryotes > Bacteria > Enterobacteria > Enterobacter)
Derived from the reference map by orthology, which does not show that the pathway is active here.
Class: Genetic Information Processing > Information processing in viruses

Genes:
* LI62_09615: Enterobacteria phage tail tip assembly protein K [K26975]
